One subsystem of The Consensus Genome-Scale Metabolic Model of Yeast (hongzhonglu/digital_cell_course), a genome-scale metabolic model of Saccharomyces cerevisiae S288C: 4 reactions and 5 genes.

reaction | equation | compartment | EC | gene rule | PMID
(R,R)-butanediol dehydrogenase | (R,R)-2,3-butanediol + NAD <-> (R)-acetoin + H+ + NADH | cytoplasm | 1.1.1.4 | BDH1 | -
acetaldehyde condensation | 2 acetaldehyde -> (R)-acetoin | cytoplasm | 4.1.1.-, 4.1.1.1, 4.1.1.43, 4.1.1.74 | PDC6 or PDC1 or PDC5 | 12902239
Acetoacetate:CoA ligase (AMP-forming) | ATP + CoA + acetoacetate -> acetoacetyl-CoA + AMP + diphosphate | cytoplasm | 6.2.1.16 | - | -
meso-2,3-butanediol dehydrogenase | NAD + meso-2,3-butanediol <-> H+ + NADH + acetoin | cytoplasm | 1.1.1.- | BDH2 or BDH1 | -

Genes: BDH1, PDC6, PDC1, PDC5, BDH2

Subsystem: Butanoate metabolism